One subsystem of Path2Models BMID000000142215, a genome-scale metabolic model of Listeria monocytogenes L312: 2 reactions and 2 genes.
The model assigns no subsystems; reactions are grouped by the KEGG pathway of their KEGG reaction, so a group may be only a fragment of its pathway. Arrows are two-way because the pipeline did not curate directions.

- H2O + hydrogen phosphonatoacetate(2-) <-> H(+) + acetate + phosphate in the intracellular. Phosphonoacetate phosphonohydrolase (EC 3.11.1.2), encoded by LMOL312_0370.
- H(+) + CoA + N-acetyl demethylphosphinothricin <-> acetyl-CoA(4-) + demethyl-phosphinothricin in the intracellular. acetyl-CoA:demethylphosphinothricin N-acetyltransferase (EC 2.3.1.-), encoded by LMOL312_1398.

Genes: LMOL312_0370, LMOL312_1398

Subsystem: Phosphonate and phosphinate metabolism